One subsystem of KBase model GCF_001307545.1, a genome-scale metabolic model of Mycolicibacterium fortuitum: 64 reactions and 65 genes.
The model file names no subsystems; reactions are grouped by the subsystem or pathway that their identifiers have in BiGG, VMH, KEGG or MetaCyc, so a group may be only a fragment of its pathway.

1. Lead (Pb+2) ABC transporter
   H2O [cytosol] + ATP [cytosol] + Pb [cytosol] => ADP [cytosol] + Phosphate [cytosol] + H+ [cytosol] + Pb [extracellular space]
   Genes: XA26_RS20015 and XA26_RS06265 and XA26_RS01080 and XA26_RS20000 and XA26_RS21655 and XA26_RS28520 and XA26_RS23490

2. glycine transport in/out via proton symport, EC 2.A.3.1.-
   Glycine [extracellular space] + H+ [extracellular space] <=> Glycine [cytosol] + H+ [cytosol]
   Genes: XA26_RS16330

3. oligopeptide-transporting ATPase, EC 3.6.3.23, 3.A.1.5.-
   H2O [cytosol] + ATP [cytosol] + L-alanylglycine [extracellular space] => ADP [cytosol] + Phosphate [cytosol] + H+ [cytosol] + L-alanylglycine [cytosol]
   Genes: XA26_RS21520 or XA26_RS18745 or XA26_RS21535

4. Dipeptide transport via ABC system (ala-thr), EC 3.A.1.5.-
   H2O [cytosol] + ATP [cytosol] + ala-L-Thr-L [extracellular space] => ADP [cytosol] + Phosphate [cytosol] + H+ [cytosol] + ala-L-Thr-L [cytosol]
   Genes: XA26_RS21520 or XA26_RS18745 or XA26_RS21535

5. phosphate ABC transporter permease protein
   PPi [cytosol] + H+ [cytosol] => PPi [extracellular space] + H+ [extracellular space]
   Genes: XA26_RS24705 and XA26_RS25135

6. Dipeptide transport via ABC system (ala-glu), EC 3.A.1.5.-
   H2O [cytosol] + ATP [cytosol] + ala-L-glu-L [extracellular space] => ADP [cytosol] + Phosphate [cytosol] + H+ [cytosol] + ala-L-glu-L [cytosol]
   Genes: XA26_RS21520 or XA26_RS18745 or XA26_RS21535

7. salicin transport via PEP:Pyr PTS
   Phosphoenolpyruvate [cytosol] + Salicin [extracellular space] <=> Pyruvate [cytosol] + Salicin-6P [cytosol]
   Genes: XA26_RS00345

8. glycerol-3-phosphate transport in via proton symport
   H+ [extracellular space] + Glycerol-3-phosphate [extracellular space] <=> H+ [cytosol] + Glycerol-3-phosphate [cytosol]
   Genes: XA26_RS27915

9. oligopeptide-transporting ATPase, EC 3.6.3.23, 3.A.1.5.-
   H2O [cytosol] + ATP [cytosol] + Cys-Gly [extracellular space] => ADP [cytosol] + Phosphate [cytosol] + H+ [cytosol] + Cys-Gly [cytosol]
   Genes: XA26_RS21520 or XA26_RS18745 or XA26_RS21535

10. Ammonia transport via diffusion
   NH3 [extracellular space] <=> NH3 [cytosol]
   Genes: XA26_RS03000 and XA26_RS11715 and XA26_RS27470

11. nickel transport via ABC system, EC 3.6.3.24, 7.2.2.i
   H2O [cytosol] + ATP [cytosol] + Ni2+ [extracellular space] => ADP [cytosol] + Phosphate [cytosol] + H+ [cytosol] + Ni2+ [cytosol]
   Genes: XA26_RS12280

12. hexanesulfonate transport via ABC system
   H2O [cytosol] + ATP [cytosol] + hexanesulfonate [extracellular space] => ADP [cytosol] + Phosphate [cytosol] + H+ [cytosol] + hexanesulfonate [cytosol]
   Genes: XA26_RS07615 and XA26_RS21355 and XA26_RS03195 and XA26_RS21350 and XA26_RS24225 and XA26_RS24235 and XA26_RS03205 and XA26_RS24230

13. oligopeptide-transporting ATPase, EC 3.6.3.23, 3.A.1.5.-
   H2O [cytosol] + ATP [cytosol] + Gly-Met [extracellular space] => ADP [cytosol] + Phosphate [cytosol] + H+ [cytosol] + Gly-Met [cytosol]
   Genes: XA26_RS21520 or XA26_RS18745 or XA26_RS21535

14. Proline-specific permease
   H+ [extracellular space] + GABA [extracellular space] <=> H+ [cytosol] + GABA [cytosol]
   Genes: XA26_RS23945

15. cytochrome oxidase bo3 (ubiquinol-8: 2.5 protons)
   0.5 O2 [cytosol] + 2.5 H+ [cytosol] + Ubiquinol-8 [cytosol] => H2O [cytosol] + 2.5 H+ [extracellular space] + Ubiquinone-8 [cytosol]
   Genes: (XA26_RS14925 and XA26_RS14930) or XA26_RS08560 or (XA26_RS18125 and XA26_RS18130) or (XA26_RS14915 and XA26_RS14920)

16. oligopeptide-transporting ATPase, EC 3.6.3.23, 3.A.1.5.-
   H2O [cytosol] + ATP [cytosol] + ala-L-asp-L [extracellular space] => ADP [cytosol] + Phosphate [cytosol] + H+ [cytosol] + ala-L-asp-L [cytosol]
   Genes: XA26_RS21520 or XA26_RS18745 or XA26_RS21535

17. Gly-Phe ABC transporters, EC 3.A.1.5.-
   H2O [cytosol] + ATP [cytosol] + Gly-Phe [extracellular space] => ADP [cytosol] + Phosphate [cytosol] + H+ [cytosol] + Gly-Phe [cytosol]
   Genes: XA26_RS21520 or XA26_RS18745 or XA26_RS21535

18. D-serine transport via proton symport, EC 2.A.3.1.-
   H+ [extracellular space] + D-Serine [extracellular space] <=> H+ [cytosol] + D-Serine [cytosol]
   Genes: XA26_RS16330

19. SERt2, EC 2.A.42.-.-
   L-Serine [extracellular space] + H+ [extracellular space] <=> L-Serine [cytosol] + H+ [cytosol]
   Genes: XA26_RS16330

20. Gly-Cys ABC transporters, EC 3.A.1.5.-
   H2O [cytosol] + ATP [cytosol] + Gly-Cys [extracellular space] => ADP [cytosol] + Phosphate [cytosol] + H+ [cytosol] + Gly-Cys [cytosol]
   Genes: XA26_RS21520 or XA26_RS18745 or XA26_RS21535

21. oligopeptide-transporting ATPase, EC 3.6.3.23, 3.A.1.5.-
   H2O [cytosol] + ATP [cytosol] + Gly-Gln [extracellular space] => ADP [cytosol] + Phosphate [cytosol] + H+ [cytosol] + Gly-Gln [cytosol]
   Genes: XA26_RS21520 or XA26_RS18745 or XA26_RS21535

22. allantoin transport in via proton symport
   H+ [extracellular space] + Allantoin [extracellular space] <=> H+ [cytosol] + Allantoin [cytosol]
   Genes: XA26_RS19730 and XA26_RS27465 and XA26_RS15280

23. iron (III) dicitrate transport via ABC system
   H2O [cytosol] + ATP [cytosol] + 2 Citrate [extracellular space] + fe3 [extracellular space] => ADP [cytosol] + Phosphate [cytosol] + H+ [cytosol] + 2 Citrate [cytosol] + fe3 [cytosol]
   Genes: XA26_RS11175

24. D-alanine transport via proton symport, EC 2.A.3.1.-
   H+ [extracellular space] + D-Alanine [extracellular space] <=> H+ [cytosol] + D-Alanine [cytosol]
   Genes: XA26_RS16330 or XA26_RS16330

25. cytosine transport in via proton symport
   H+ [extracellular space] + Cytosine [extracellular space] <=> H+ [cytosol] + Cytosine [cytosol]
   Genes: XA26_RS19730 and XA26_RS15280 and XA26_RS27465

26. Thiamine transporter
   H+ [extracellular space] + Thiamin [extracellular space] <=> H+ [cytosol] + Thiamin [cytosol]
   Genes: XA26_RS19730 and XA26_RS15280 and XA26_RS27465

27. Arsenate transporter
   Arsenate [cytosol] => Arsenate [extracellular space]
   Genes: XA26_RS26395

28. Inorganic phosphate transporter, EC 2.A.20.-.-
   Phosphate [cytosol] + H+ [cytosol] => Phosphate [extracellular space] + H+ [extracellular space]
   Genes: XA26_RS24705 and XA26_RS25135

29. ZN2t4
   Zn2+ [cytosol] + H+ [extracellular space] + K+ [extracellular space] <=> Zn2+ [extracellular space] + H+ [cytosol] + K+ [cytosol]
   Genes: XA26_RS03465

30. Gly-Try ABC transporters, EC 3.A.1.5.-
   H2O [cytosol] + ATP [cytosol] + Gly-Tyr [extracellular space] => ADP [cytosol] + Phosphate [cytosol] + H+ [cytosol] + Gly-Tyr [cytosol]
   Genes: XA26_RS21520 or XA26_RS18745 or XA26_RS21535

31. Proton sodium antiport
   H+ [cytosol] + Na+ [extracellular space] <=> H+ [extracellular space] + Na+ [cytosol]
   Genes: XA26_RS13100 or (XA26_RS03520 and XA26_RS19695 and XA26_RS05005) or (XA26_RS03520 and XA26_RS19695 and XA26_RS05005)

32. cobalt transport in/out via permease (no H+)
   Co2+ [cytosol] <=> Co2+ [extracellular space]
   Genes: XA26_RS00520 and XA26_RS21870

33. chlorideion transport out via diffusion
   Cl- [cytosol] <=> Cl- [extracellular space]
   Genes: XA26_RS22185

34. oligopeptide-transporting ATPase, EC 3.6.3.23, 3.A.1.5.-
   H2O [cytosol] + ATP [cytosol] + Ala-Leu [extracellular space] => ADP [cytosol] + Phosphate [cytosol] + H+ [cytosol] + Ala-Leu [cytosol]
   Genes: XA26_RS21520 or XA26_RS18745 or XA26_RS21535

35. nitrate-transporting ATPase, EC 3.6.3.26, 7.3.2.e
   H2O [cytosol] + ATP [cytosol] + Nitrate [extracellular space] => ADP [cytosol] + Phosphate [cytosol] + H+ [cytosol] + Nitrate [cytosol]
   Genes: XA26_RS21360

36. nitrate transport in via proton symport
   H+ [extracellular space] + Nitrate [extracellular space] <=> H+ [cytosol] + Nitrate [cytosol]
   Genes: XA26_RS01770 and XA26_RS25935

37. cadminum transport out via antiport
   H+ [extracellular space] + K+ [extracellular space] + Cd2+ [cytosol] <=> H+ [cytosol] + K+ [cytosol] + Cd2+ [extracellular space]
   Genes: XA26_RS03465

38. ethanolamine transport in/out via proton symport, EC 2.A.3.5.-
   H+ [extracellular space] + Aminoethanol [extracellular space] <=> H+ [cytosol] + Aminoethanol [cytosol]
   Genes: XA26_RS07520

39. cysteate transport via ABC system
   H2O [cytosol] + ATP [cytosol] + L-Cysteate [extracellular space] => ADP [cytosol] + Phosphate [cytosol] + H+ [cytosol] + L-Cysteate [cytosol]
   Genes: XA26_RS07615 and XA26_RS21355 and XA26_RS03195 and XA26_RS24225 and XA26_RS21350 and XA26_RS24235 and XA26_RS03205 and XA26_RS24230

40. glucose/mannose:H+ permease
   D-Glucose [extracellular space] + H+ [cytosol] + D-Mannose [cytosol] <=> D-Glucose [cytosol] + H+ [extracellular space] + D-Mannose [extracellular space]
   Genes: XA26_RS17725

41. oligopeptide-transporting ATPase, EC 3.6.3.23
   H2O [cytosol] + ATP [cytosol] + gly-asp-L [extracellular space] => ADP [cytosol] + Phosphate [cytosol] + H+ [cytosol] + gly-asp-L [cytosol]
   Genes: XA26_RS21520 or XA26_RS18745 or XA26_RS21535

42. Fe(III)dicitrate-ABC transport, EC 3.6.3.34, 7.2.2.r
   H2O [cytosol] + ATP [cytosol] + Fe(III)dicitrate [extracellular space] => ADP [cytosol] + Phosphate [cytosol] + H+ [cytosol] + Fe(III)dicitrate [cytosol]
   Genes: XA26_RS11175

43. MOPS transport via ABC system
   H2O [cytosol] + ATP [cytosol] + MOPS [extracellular space] => ADP [cytosol] + Phosphate [cytosol] + H+ [cytosol] + MOPS [cytosol]
   Genes: XA26_RS07615 and XA26_RS21355 and XA26_RS03195 and XA26_RS24225 and XA26_RS21350 and XA26_RS24235 and XA26_RS03205 and XA26_RS24230

44. Hypoxanthine ion-coupled transport
   H+ [extracellular space] + HYXN [extracellular space] <=> H+ [cytosol] + HYXN [cytosol]
   Genes: XA26_RS02475

45. Dipeptide transport via ABC system (gly-pro-L), EC 3.A.1.5.-
   H2O [cytosol] + ATP [cytosol] + gly-pro-L [extracellular space] => ADP [cytosol] + Phosphate [cytosol] + H+ [cytosol] + gly-pro-L [cytosol]
   Genes: XA26_RS21520 or XA26_RS18745 or XA26_RS21535

46. sulfate transport in via proton symport, EC 2.A.53.-.-
   Sulfate [extracellular space] + H+ [extracellular space] <=> Sulfate [cytosol] + H+ [cytosol]
   Genes: XA26_RS28485

47. cytochrome-c oxidase (H+/e- = 2), EC 1.9.3.1
   0.5 O2 [cytosol] + 6 H+ [cytosol] + 2 Cytochrome c2+ [cytosol] <=> H2O [cytosol] + 4 H+ [extracellular space] + 2 Cytochrome c3+ [cytosol]
   Genes: XA26_RS11180 and XA26_RS21555 and XA26_RS18160 and XA26_RS16885 and XA26_RS22155 and XA26_RS02390 and XA26_RS18115

48. Gly-Leu ABC transporters, EC 3.A.1.5.-
   H2O [cytosol] + ATP [cytosol] + Gly-Leu [extracellular space] => ADP [cytosol] + Phosphate [cytosol] + H+ [cytosol] + Gly-Leu [cytosol]
   Genes: XA26_RS21520 or XA26_RS18745 or XA26_RS21535

49. O2 transport via diffusion
   O2 [extracellular space] <=> O2 [cytosol]

50. choline transport via proton symport
   H+ [extracellular space] + Choline [extracellular space] <=> H+ [cytosol] + Choline [cytosol]
   Genes: XA26_RS09220

51. Dipeptide transport via ABC system (gly-glu)
   H2O [cytosol] + ATP [cytosol] + gly-glu-L [extracellular space] => ADP [cytosol] + Phosphate [cytosol] + H+ [cytosol] + gly-glu-L [cytosol]
   Genes: XA26_RS21520 or XA26_RS18745 or XA26_RS21535

52. oligopeptide-transporting ATPase, EC 3.6.3.23, 3.A.1.5.-
   H2O [cytosol] + ATP [cytosol] + Ala-Gln [extracellular space] => ADP [cytosol] + Phosphate [cytosol] + H+ [cytosol] + Ala-Gln [cytosol]
   Genes: XA26_RS21520 or XA26_RS18745 or XA26_RS21535

53. Uracil permease, EC 2.A.40.-.-
   H+ [extracellular space] + Uracil [extracellular space] <=> H+ [cytosol] + Uracil [cytosol]
   Genes: (XA26_RS19730 and XA26_RS27465 and XA26_RS15280) or XA26_RS03720

54. Dipeptide transport via ABC system (met-ala), EC 3.A.1.5.-
   H2O [cytosol] + ATP [cytosol] + met-L-ala-L [extracellular space] => ADP [cytosol] + Phosphate [cytosol] + H+ [cytosol] + met-L-ala-L [cytosol]
   Genes: XA26_RS21520 or XA26_RS18745 or XA26_RS21535

55. Dipeptide transport via ABC system (gly-asn), EC 3.A.1.5.-
   H2O [cytosol] + ATP [cytosol] + gly-asn-L [extracellular space] => ADP [cytosol] + Phosphate [cytosol] + H+ [cytosol] + gly-asn-L [cytosol]
   Genes: XA26_RS21520 or XA26_RS18745 or XA26_RS21535

56. oligopeptide-transporting ATPase, EC 3.6.3.23, 3.A.1.5.-
   H2O [cytosol] + ATP [cytosol] + Ala-His [extracellular space] => ADP [cytosol] + Phosphate [cytosol] + H+ [cytosol] + Ala-His [cytosol]
   Genes: XA26_RS21520 or XA26_RS18745 or XA26_RS21535

57. CO2 transporter via diffusion
   CO2 [extracellular space] <=> CO2 [cytosol]

58. transport of 4-hydroxybenzyl alcohol [extraorganism-cytosol](passive)
   4-Hydroxy-benzylalcohol [cytosol] => 4-Hydroxy-benzylalcohol [extracellular space]

59. Copper transport via ABC system
   H2O [cytosol] + ATP [cytosol] + Cu2+ [extracellular space] => ADP [cytosol] + Phosphate [cytosol] + Cu2+ [cytosol] + H+ [cytosol]
   Genes: XA26_RS20015 and XA26_RS06265 and XA26_RS01080 and XA26_RS20000 and XA26_RS21655 and XA26_RS28520 and XA26_RS23490

60. Copper-transporting ATPase, EC 3.6.3.-, 3.6.3.4, 3.A.3.-.-
   H2O [cytosol] + ATP [cytosol] + Cu2+ [cytosol] => ADP [cytosol] + Phosphate [cytosol] + Cu2+ [extracellular space] + H+ [cytosol]
   Genes: XA26_RS20015 and XA26_RS06265 and XA26_RS01080 and XA26_RS20000 and XA26_RS21655 and XA26_RS28520 and XA26_RS23490

61. Mg2+-importing ATPase, EC 3.6.3.2, 7.2.2.m
   H2O [cytosol] + ATP [cytosol] + Mg [extracellular space] => ADP [cytosol] + Phosphate [cytosol] + H+ [cytosol] + Mg [cytosol]

62. magnesium transport in/out via permease (no H+), EC 1.A.35.-.-
   Mg [cytosol] <=> Mg [extracellular space]
   Genes: XA26_RS00520 and XA26_RS21870

63. EX_pro_L_e
   L-Proline [cytosol] <=> L-Proline [extracellular space]
   Genes: XA26_RS09940

64. L-proline transport in via proton symport
   H+ [extracellular space] + L-Proline [extracellular space] <=> H+ [cytosol] + L-Proline [cytosol]
   Genes: XA26_RS09940

Genes: XA26_RS20015, XA26_RS06265, XA26_RS01080, XA26_RS20000, XA26_RS21655, XA26_RS28520, XA26_RS23490, XA26_RS16330, XA26_RS21520, XA26_RS18745, XA26_RS21535, XA26_RS24705, XA26_RS25135, XA26_RS00345, XA26_RS27915, XA26_RS03000, XA26_RS11715, XA26_RS27470, XA26_RS12280, XA26_RS07615, XA26_RS21355, XA26_RS03195, XA26_RS21350, XA26_RS24225, XA26_RS24235, XA26_RS03205, XA26_RS24230, XA26_RS23945, XA26_RS14925, XA26_RS14930, XA26_RS08560, XA26_RS18125, XA26_RS18130, XA26_RS14915, XA26_RS14920, XA26_RS19730, XA26_RS27465, XA26_RS15280, XA26_RS11175, XA26_RS26395, XA26_RS03465, XA26_RS09940, XA26_RS13100, XA26_RS03520, XA26_RS19695, XA26_RS05005, XA26_RS00520, XA26_RS21870, XA26_RS22185, XA26_RS21360, XA26_RS07520, XA26_RS17725, XA26_RS01770, XA26_RS25935, XA26_RS02475, XA26_RS28485, XA26_RS11180, XA26_RS21555, XA26_RS18160, XA26_RS16885, XA26_RS22155, XA26_RS02390, XA26_RS18115, XA26_RS09220, XA26_RS03720

Subsystem: Transport